Tyrosine metabolism - Candidatus Arthromitus sp. SFB-mouse-Yit
KEGG pathway asm00350
Organism: Candidatus Arthromitus sp. SFB-mouse-Yit (Prokaryotes > Bacteria > Clostridia > Neoarthromitus)
Genes are placed on KEGG's reference pathway by orthology. The organism may not use every step.
Class: Metabolism > Amino acid metabolism

Reactions:
L-Tyrosine <=> 3-(4-Hydroxyphenyl)pyruvate. L-Tyrosine + 2-Oxoglutarate <=> 3-(4-Hydroxyphenyl)pyruvate + L-Glutamate (R00734, EC 2.6.1.1). Catalysed by aspartate aminotransferase: aspB (MOUSESFB_0721).
3,4-Dihydroxyphenylethyleneglycol <=> 3,4-Dihydroxymandelaldehyde. 3,4-Dihydroxyphenylethyleneglycol + NAD+ <=> 3,4-Dihydroxymandelaldehyde + NADH + H+ (R04880, EC 1.1.1.1). Catalysed by acetaldehyde dehydrogenase / alcohol dehydrogenase: MOUSESFB_1253.
